Aminosugar metabolism in Acinetobacter baumannii Naval 113
Subsystem of AGORA2 Acinetobacter baumannii Naval 113, a genome-scale metabolic model of Acinetobacter baumannii Naval 113, version 2.01. It holds 9 reactions and 10 genes.

- D-Fructose 6-phosphate + L-glutamine => D-Glucosamine 6-phosphate + L-glutamate in the cytosol. Glutamine-Fructose-6-Phosphate Transaminase (EC 2.6.1.16), encoded by 903920.3.2897.peg.
- N-Acetyl-D-glucosamine 1-phosphate + H+ + UTP => Diphosphate + UDP-N-acetyl-alpha-D-glucosamine(2-) in the cytosol. UDP-N-Acetylglucosamine Diphosphorylase (EC 2.7.7.23), encoded by 903920.3.2896_5_4.peg.
- UDP-N-acetyl-alpha-D-glucosamine(2-) <=> UDP-N-acetyl-D-mannosamine in the cytosol. UDP-N-acetylglucosamine 2-epimerase (EC 5.1.3.14), encoded by ACINNAV113_RS23090.
- H2O + UDP-N-acetyl-alpha-D-glucosamine(2-) <=> N-acetyl-D-mannosamine + H+ + UDP in the cytosol. UDP-N-acetyl-D-glucosamine 2-epimerase (Hydrolysis) (EC 3.2.1.183, 5.1.3.14, 5.1.3.7), encoded by ACINNAV113_RS23090.
- N-acetyl-D-mannosamine + H2O + Phosphoenolpyruvate => N-acetylneuraminate + phosphate in the cytosol. N-acetylneuraminate synthase (EC 2.5.1.56, 4.1.3.19), encoded by ACINNAV113_RS16715.
- N-acetylneuraminate + CTP => CMP-N-acetyl-beta-neuraminate(2-) + Diphosphate in the cytosol. CMP Sialic Acid Synthase (EC 2.7.7.43), encoded by ACINNAV113_RS16730 or ACINNAV113_RS16725.
- UDP-N-acetyl-alpha-D-glucosamine(2-) <=> UDP-N-acetyl-D-galactosamine(2-) in the cytosol. UDP-N-Acetylglucosamine 4-Epimerase (EC 5.1.3.7), encoded by ACINNAV113_RS16665 or ACINNAV113_RS08620.
- (R)-3-Hydroxytetradecanoyl-[acyl-carrier protein] + UDP-N-acetyl-alpha-D-glucosamine(2-) <=> acyl carrier protein + UDP-3-O-(3-hydroxytetradecanoyl)-N-acetylglucosamine in the cytosol. UDP-N-acetylglucosamine acyltransferase (EC 2.3.1.129), encoded by ACINNAV113_RS08500.
- Phosphoenolpyruvate + UDP-N-acetyl-alpha-D-glucosamine(2-) <=> phosphate + UDP-N-acetyl-3-O-(1-carboxyvinyl)-D-glucosamine in the cytosol. UDP-N-acetylglucosamine 1-carboxyvinyltransferase (EC 2.5.1.7), encoded by ACINNAV113_RS12875.

Genes: ACINNAV113_RS16715, ACINNAV113_RS16730, ACINNAV113_RS16725, 903920.3.2897.peg, ACINNAV113_RS23090, ACINNAV113_RS16665, ACINNAV113_RS08620, ACINNAV113_RS08500, ACINNAV113_RS12875, 903920.3.2896_5_4.peg